SRR9222212.asm1 (Gibbons-Lab/2021_microbiome_course_data): Tyrosine, Tryptophan, and Phenylalanine Metabolism
Organism: an organism or community that the file does not name
20 reactions and 18 genes.
The model file names no subsystems; reactions are grouped by the subsystem or pathway that their identifiers have in BiGG, VMH, KEGG or MetaCyc, so a group may be only a fragment of its pathway.

- H2O + 2 Phenylacetamide → Ammonium + Phenylacetic acid in the cytosol. Amidase (EC 3.5.1.11, 3.5.1.4), encoded by k141_55_121.
- D-Erythrose 4-phosphate + H2O + Phosphoenolpyruvate → 2-Dehydro-3-deoxy-D-arabino-heptonate 7-phosphate + Phosphate in the cytosol. 3-deoxy-D-arabino-heptulosonate 7-phosphate synthetase (EC 2.5.1.54), encoded by k141_130_15 or k141_50_53.
- 2-Dehydro-3-deoxy-D-arabino-heptonate 7-phosphate → 3-Dehydroquinate + Phosphate in the cytosol. 3-dehydroquinate synthase (EC 4.2.3.4), encoded by k141_50_55 or k141_50_57.
- 3-Dehydroquinate → 3-Dehydroshikimate + H2O in the cytosol. 3-dehydroquinate dehydratase, irreversible (EC 4.2.1.10), encoded by k141_211_11 or k141_50_54 or k141_50_57.
- 3-Dehydroshikimate + H+ + Nicotinamide adenine dinucleotide phosphate - reduced ⇌ Nicotinamide adenine dinucleotide phosphate + Shikimate in the cytosol. Shikimate dehydrogenase (EC 1.1.1.25, 1.1.1.282), encoded by k141_50_55 or k141_50_57.
- ATP + Shikimate → ADP + H+ + Shikimate 5-phosphate in the cytosol. Shikimate kinase (EC 2.7.1.71), encoded by k141_36_29 or k141_50_55 or k141_50_57.
- Phosphoenolpyruvate + Shikimate 5-phosphate ⇌ 5-O-(1-Carboxyvinyl)-3-phosphoshikimate + Phosphate in the cytosol. 3-phosphoshikimate 1-carboxyvinyltransferase (EC 2.5.1.19), encoded by k141_50_51 or k141_50_52 or k141_50_57.
- 5-O-(1-Carboxyvinyl)-3-phosphoshikimate → Chorismate + Phosphate in the cytosol. Chorismate synthase (EC 4.2.3.5), encoded by k141_50_56.
- Chorismate → Prephenate in the cytosol. Chorismate mutase (EC 5.4.99.5), encoded by k141_130_15 or k141_50_58.
- Nicotinamide adenine dinucleotide + Prephenate → 3-(4-Hydroxyphenyl)pyruvate + CO2 + Nicotinamide adenine dinucleotide - reduced in the cytosol. Prephenate dehydrogenase (EC 1.3.1.12), encoded by k141_50_51.
- 2-Oxoglutarate + L-Tyrosine ⇌ 3-(4-Hydroxyphenyl)pyruvate + L-Glutamate in the cytosol. Tyrosine transaminase (EC 2.6.1.1, 2.6.1.5, 2.6.1.57, 2.6.1.9), encoded by k141_113_2 or k141_253_26 or k141_50_60 or k141_55_71 or k141_89_10 or k141_89_8.
- 3-(4-Hydroxyphenyl)pyruvate + L-Glutamate → 2-Oxoglutarate + L-Tyrosine in the cytosol. Tyrosine transaminase  irreversible (EC 2.6.1.1, 2.6.1.5, 2.6.1.57, 2.6.1.9), encoded by k141_253_26 or k141_89_10.
- 2-Oxoglutarate + L-Phenylalanine ⇌ L-Glutamate + Phenylpyruvate in the cytosol. Phenylalanine transaminase (EC 2.6.1.1, 2.6.1.5, 2.6.1.57, 2.6.1.9), encoded by k141_113_2 or k141_253_26 or k141_50_60 or k141_55_71 or k141_89_10 or k141_89_8.
- Nicotinamide adenine dinucleotide phosphate + Prephenate → 3-(4-Hydroxyphenyl)pyruvate + CO2 + Nicotinamide adenine dinucleotide phosphate - reduced in the cytosol. Prephenate dehydrogenase  NADP (EC 1.3.1.13), encoded by k141_50_51.
- H+ + Prephenate → CO2 + H2O + Phenylpyruvate in the cytosol. Prephenate dehydratase (EC 4.2.1.51, 4.2.1.91), encoded by k141_50_58.
- H+ + Indolepyruvate ⇌ CO2 + Indole 3 acetaldehyde in the cytosol. Indole 3 pyruvate decarboxylase (EC 4.1.1.43, 4.1.1.74), no gene assigned.
- Anthranilate + 5-Phospho-alpha-D-ribose 1-diphosphate → Diphosphate + N-(5-Phospho-D-ribosyl)anthranilate in the cytosol. Anthranilate phosphoribosyltransferase (EC 2.4.2.18), no gene assigned.
- N-(5-Phospho-D-ribosyl)anthranilate → 1-(2-Carboxyphenylamino)-1-deoxy-D-ribulose 5-phosphate in the cytosol. Phosphoribosylanthranilate isomerase (irreversible) (EC 5.3.1.24), no gene assigned.
- 1-(2-Carboxyphenylamino)-1-deoxy-D-ribulose 5-phosphate + H+ → C'-(3-Indolyl)-glycerol 3-phosphate + CO2 + H2O in the cytosol. Indole-3-glycerol-phosphate synthase (EC 4.1.1.48), no gene assigned.
- C'-(3-Indolyl)-glycerol 3-phosphate + L-Serine → Glyceraldehyde 3-phosphate + H2O + L-Tryptophan in the cytosol. Tryptophan synthase (indoleglycerol phosphate) (EC 4.2.1.20), no gene assigned.

Genes: k141_55_121, k141_130_15, k141_50_58, k141_50_56, k141_50_53, k141_50_55, k141_50_57, k141_211_11, k141_50_54, k141_113_2, k141_253_26, k141_50_60, k141_55_71, k141_89_10, k141_89_8, k141_50_51, k141_50_52, k141_36_29